AGORA2 Bacillus cereus ISP2954: Aminobenzoate degradation
Organism: Bacillus cereus ISP2954
8 reactions and 17 genes.

1. 4 hydroxybenzoate carboxy lyase phenol forming
   4-hydroxybenzoate + H+ <-> CO2 + Phenol  (cytosol)
   Genes: IGU_RS23680
   MetaNetX MNXR7063

2. Aryl dialkyl phosphate hydrolase
   Aryl dialkyl phosphate + H2O <-> Dialkyl phosphate + H+ + Phenol  (cytosol)
   Genes: IGU_RS05195 or WP_000687366.1

3. 4-Nitrophenyl phosphate phosphohydrolase, EC 3.1.3.1, 3.1.3.2, 3.1.3.41
   4-nitrophenyl phosphate(2-) + H2O -> H+ + phosphate + 4-Hydroxynitrobenzene, p-Nitrophenol  (cytosol)
   Genes: WP_000435017.1 or IGU_RS17460 or WP_000454752.1 or WP_000750566.1 or WP_000880691.1 or WP_000935930.1 or WP_000714912.1 or IGU_RS23720 or WP_000434873.1 or WP_000418920.1
   MetaNetX MNXR6332

4. 4-aminobenzoate,NADPH:oxygen oxidoreductase (1-hydroxylating, decarboxylating)
   4-Aminobenzoate + 2 H+ + NADPH + O2 -> 4-Aminophenol + CO2 + H2O + NADP+  (cytosol)
   Genes: IGU_RS12360

5. 4-aminobenzoate,NADH:oxygen oxidoreductase (1-hydroxylating, decarboxylating)
   4-Aminobenzoate + 2 H+ + NADH + O2 -> 4-Aminophenol + CO2 + H2O + NAD+  (cytosol)
   Genes: IGU_RS12360

6. Acylamide aminohydrolase, EC 3.5.1.4
   Benzamide + H2O -> benzoate + Ammonium  (cytosol)
   Genes: IGU_RS22105
   MetaNetX MNXR93869

7. Digallate acylhydrolase
   Digallate + H2O <-> 2 Gallate + H+  (cytosol)
   Genes: WP_000594883.1

8. mandelamide hydrolase
   H2O + (R)-Mandelamide <-> Ammonium + (R)-Mandelate  (cytosol)
   Genes: WP_000858061.1